AGORA2 Enterococcus faecium EnGen0308: Pyrimidine catabolism
Organism: Enterococcus faecium EnGen0308
13 reactions and 15 genes.

reaction | equation | compartment | EC | gene rule | PMID
ATP:2-deoxy-5-hydroxymethylcytidine-5-diphosphate phosphotransferase | 2-Deoxy-5-hydroxymethylcytidine-5-diphosphate + ATP ⇌ 2-Deoxy-5-hydroxymethylcytidine-5-triphosphate + ADP | cytosol | - | WP_002293327.1 | -
dCMP deaminase irreversible | dCMP + H2O + H+ → dUMP + Ammonium | cytosol | - | UK5_RS07375 | -
dCTP aminohydrolase (dUMP-forming) | dCTP + 2 H2O → dUMP + Ammonium + Diphosphate | cytosol | - | WP_002298572.1 or UK5_RS14115 | -
Deoxycytidine Deaminase | Deoxycytidine + H2O + H+ → Deoxyuridine + Ammonium | cytosol | 3.5.4.5 | (UK5_RS14115 or WP_002298572.1) or UK5_RS03670 | -
NAD dependent dihydoorotic acid dehydrogenase | (S)-dihydroorotate + NAD+ → H+ + NADH + Orotate | cytosol | - | 1158642.3.962_10.peg or 1158642.3.963_11.peg | -
Dihydropyrimidinase (5, 6-Dihydrouracil) | 5,6-dihydrouracil + H2O → N-carbamoyl-beta-alaninate + H+ | cytosol | 3.5.2.2 | UK5_RS04030 | -
DUTP Diphosphatase | dUTP + H2O → dUMP + H+ + Diphosphate | cytosol | 3.6.1.-, 3.6.1.23, 3.6.1.9 | UK5_RS14765 or (WP_002298973.1 or UK5_RS07410) | -
5, 6-Dihydrouracil:NAD+ Oxidoreductase | 5,6-dihydrouracil + NAD+ → H+ + NADH + uracil | cytosol | 1.3.1.1 | WP_002327847.1 or UK5_RS09030 | -
Pyrimidine-Nucleoside Phosphorylase (Uracil) | phosphate + Uridine ⇌ alpha-D-Ribose 1-phosphate + uracil | cytosol | 2.4.2.2, 2.4.2.3 | WP_002298573.1 or UK5_RS14125 | -
pyrimidine nucleoside phosphorylase cytosine | cytosine + alpha-D-Ribose 1-phosphate ⇌ Cytidine + phosphate | cytosol | 2.4.2.2 | UK5_RS14125 or WP_002298573.1 | -
Cytidine Deaminase | Cytidine + H2O + H+ → Ammonium + Uridine | cytosol | 3.5.4.5 | (UK5_RS14115 or WP_002298572.1) or UK5_RS03670 | -
5, 6-Dihydrothymine:NAD+ Oxidoreductase | H+ + NADH + Thymine → 5,6-dihydrothymine + NAD+ | cytosol | 1.3.1.1 | WP_002327847.1 or UK5_RS09030 | -
Dihydropyrimidinase (Dihydrothymine) | 5,6-dihydrothymine + H2O → 3-Ureidoisobutyrate + H+ | cytosol | 3.5.2.2 | UK5_RS04030 | -

Genes: WP_002293327.1, UK5_RS14115, WP_002298572.1, UK5_RS03670, UK5_RS07375, 1158642.3.962_10.peg, 1158642.3.963_11.peg, UK5_RS04030, UK5_RS14765, WP_002298973.1, UK5_RS07410, UK5_RS14125, WP_002298573.1, WP_002327847.1, UK5_RS09030